Model Exported from COBRA Toolbox (bnsb-lab-iith/NAViFluX): Lipoic acid metabolism
Organism: an organism or community that the file does not name
7 reactions and 3 genes.

reaction | equation | compartment | EC | gene rule | PMID
Octanoyl-[acp] + Lipoyl-carrier protein E2 <=> [Lipoyl-carrier protein E2]-N6-octanoyl-L-lysine + Acyl-carrier protein | Octanoyl-[acp] + Lipoyl-carrier protein E2 ⇌ Acyl-carrier protein + [Lipoyl-carrier protein E2]-N6-octanoyl-L-lysine | unknownCompartment3 | - | CNAG_03473 | -
Octanoyl-[acp] + Glycine cleavage system H <=> [Glycine cleavage system H]-N6-octanoyl-L-lysine + Acyl-carrier protein | Octanoyl-[acp] + Glycine cleavage system H ⇌ Acyl-carrier protein + [Glycine cleavage system H]-N6-octanoyl-L-lysine | unknownCompartment3 | - | CNAG_03473 | -
2 S-Adenosyl-L-methionine + 2 Sulfur + 4 H+ + 2 Reduced [2Fe-2S] ferredoxin + [Glycine cleavage system H]-N6-octanoyl-L-lysine <=> Dihydrolipoylprotein + 2 5'-Deoxyadenosine + 2 L-Methionine + 2 Oxidized [2Fe-2S] ferredoxin | 2 S-Adenosyl-L-methionine + 4 H+ + 2 Sulfur + 2 Reduced [2Fe-2S] ferredoxin + [Glycine cleavage system H]-N6-octanoyl-L-lysine ⇌ 2 L-Methionine + Dihydrolipoylprotein + 2 5'-Deoxyadenosine + 2 Oxidized [2Fe-2S] ferredoxin | unknownCompartment3 | - | CNAG_05194 | -
2 S-Adenosyl-L-methionine + 2 Sulfur + 4 H+ + 2 Reduced [2Fe-2S] ferredoxin + [Lipoyl-carrier protein E2]-N6-octanoyl-L-lysine <=> Enzyme N6-(dihydrolipoyl)lysine + 2 5'-Deoxyadenosine + 2 L-Methionine + 2 Oxidized [2Fe-2S] ferredoxin | 2 S-Adenosyl-L-methionine + 4 H+ + 2 Sulfur + 2 Reduced [2Fe-2S] ferredoxin + [Lipoyl-carrier protein E2]-N6-octanoyl-L-lysine ⇌ 2 L-Methionine + 2 5'-Deoxyadenosine + Enzyme N6-(dihydrolipoyl)lysine + 2 Oxidized [2Fe-2S] ferredoxin | unknownCompartment3 | - | CNAG_05194 | -
ATP + Octanoic acid + Lipoyl-carrier protein E2 <=> [Lipoyl-carrier protein E2]-N6-octanoyl-L-lysine + AMP + Diphosphate | ATP + Octanoic acid + Lipoyl-carrier protein E2 ⇌ Diphosphate + AMP + [Lipoyl-carrier protein E2]-N6-octanoyl-L-lysine | unknownCompartment3 | - | CNAG_03660 | -
ATP + (R)-Lipoate + Glycine cleavage system H <=> Lipoylprotein + AMP + Diphosphate | ATP + (R)-Lipoate + Glycine cleavage system H ⇌ Diphosphate + AMP + Lipoylprotein | unknownCompartment3 | - | CNAG_03660 | -
ATP + (R)-Lipoate + Lipoyl-carrier protein E2 <=> Enzyme N6-(lipoyl)lysine + AMP + Diphosphate | ATP + (R)-Lipoate + Lipoyl-carrier protein E2 ⇌ Diphosphate + AMP + Enzyme N6-(lipoyl)lysine | unknownCompartment3 | - | CNAG_03660 | -

Genes: CNAG_03473, CNAG_05194, CNAG_03660